One subsystem of AGORA2 Blautia nov ERR2221260, a genome-scale metabolic model of Blautia nov ERR2221260, version 2.01: 10 reactions and 15 genes.

reaction | equation | compartment | EC | gene rule | PMID
5aizc decarboxylase | 5-amino-1-(5-phospho-D-ribosyl)imidazole-4-carboxylate + H+ → 5-amino-1-(5-phospho-D-ribosyl)imidazole + CO2 | cytosol | 4.1.1.21 | (ERR2221260.contigs.RAST.CDS.1312 and unknown gene) or ERR2221260.contigs.RAST.CDS.1312 | -
5-Nucleotidase (IMP) | H2O + IMP → Inosine + phosphate | cytosol | 3.1.3.5, 3.1.3.99 | ERR2221260.contigs.RAST.CDS.2814 or ERR2221260.contigs.RAST.CDS.2581 or ERR2221260.contigs.RAST.CDS.2813 | -
Purine-Nucleoside Phosphorylase (Inosine) | Inosine + phosphate ⇌ Hypoxanthine + alpha-D-Ribose 1-phosphate | cytosol | 2.4.2.1, 2.4.2.15 | ERR2221260.contigs.RAST.CDS.2708 | -
Purine-Nucleoside Phosphorylase (Deoxyinosine) | Deoxyinosine + phosphate ⇌ 2-Deoxy-D-ribose 1-phosphate + Hypoxanthine | cytosol | 2.4.2.1, 2.4.2.4 | ERR2221260.contigs.RAST.CDS.2708 | -
Purine-Nucleoside Phosphorylase (Deoxyadenosine) | 2-deoxyadenosine + phosphate ⇌ 2-Deoxy-D-ribose 1-phosphate + Adenine | cytosol | 2.4.2.1 | ERR2221260.contigs.RAST.CDS.2708 | -
Purine-Nucleoside Phosphorylase (Deoxyguanosine) | Deoxyguanosine + phosphate ⇌ 2-Deoxy-D-ribose 1-phosphate + Guanine | cytosol | 2.4.2.1, 2.4.2.4 | ERR2221260.contigs.RAST.CDS.2708 | -
Guanine Deaminase | Guanine + H2O + H+ → Ammonium + Xanthine | cytosol | 3.5.4.3 | ERR2221260.contigs.RAST.CDS.3287 or ERR2221260.contigs.RAST.CDS.878 | -
xanthine phosphoribosyltransferase | 5-Phospho-alpha-D-ribose 1-diphosphate + Xanthine → Diphosphate + Xanthosine 5-phosphate | cytosol | 2.4.2.22, 2.4.2.8 | ERR2221260.contigs.RAST.CDS.1118 or ERR2221260.contigs.RAST.CDS.1811 | -
Xanthine:NAD+ Oxidoreductase | H2O + NAD+ + Xanthine → H+ + NADH + Urate | cytosol | 1.17.1.4 | (ERR2221260.contigs.RAST.CDS.2801 or ERR2221260.contigs.RAST.CDS.2530 or ERR2221260.contigs.RAST.CDS.2532) and (ERR2221260.contigs.RAST.CDS.2562 or ERR2221260.contigs.RAST.CDS.2529) and ERR2221260.contigs.RAST.CDS.2528 | -
Purine-Nucleoside Phosphorylase (Guanosine) | Guanosine + phosphate ⇌ Guanine + alpha-D-Ribose 1-phosphate | cytosol | 2.4.2.1, 2.4.2.15 | ERR2221260.contigs.RAST.CDS.2708 | -

Subsystem: Purine catabolism